Fatty acid synthesis in Streptococcus mutans NLML1
Subsystem of AGORA2 Streptococcus mutans NLML1, a genome-scale metabolic model of Streptococcus mutans NLML1, version 2.01. It holds 106 reactions and 7 genes.

1. 10-methyl-undecanoyl-ACPmalonyl-[acyl-carrier-protein] C-acyltransferase (decarboxylating), EC 2.3.1.41
   10-methyl-undecanoyl-ACP + proton + Malonyl-[acyl-carrier protein] → 12-methyl-3-oxo-tridecanoyl-ACP + acyl carrier protein + Carbon dioxide  (cytosol)
   Genes: SMU89_RS05355 and (SMU89_RS07865 or SMU89_RS05380)

2. 12-methyl-3-oxo-tridecanoyl-ACPNADP+ oxidoreductase, EC 1.1.1.100
   12-methyl-3-oxo-tridecanoyl-ACP + proton + Nicotinamide adenine dinucleotide phosphate - reduced ⇌ 12-methyl-3-hydroxy-tridecanoyl-ACP + Nicotinamide adenine dinucleotide phosphate  (cytosol)
   Genes: SMU89_RS05375

3. 12-methyl-tridecanoyl-ACPmalonyl-[acyl-carrier-protein] C-acyltransferase (decarboxylating), EC 2.3.1.41
   12-methyl-tridecanoyl-ACP + proton + Malonyl-[acyl-carrier protein] → 14-methyl-3-oxo-pentadecanoyl-ACP + acyl carrier protein + Carbon dioxide  (cytosol)
   Genes: SMU89_RS05355 and (SMU89_RS05380 or SMU89_RS07865)

4. 14-methyl-3-oxo-pentadecanoyl-ACPNADP+ oxidoreductase, EC 1.1.1.100
   14-methyl-3-oxo-pentadecanoyl-ACP + proton + Nicotinamide adenine dinucleotide phosphate - reduced ⇌ 14-methyl-3-hydroxy-pentadecanoyl-ACP + Nicotinamide adenine dinucleotide phosphate  (cytosol)
   Genes: SMU89_RS05375

5. 2-methylpropionyl-ACPmalonyl-[acyl-carrier-protein] C-acyltransferase (decarboxylating), EC 2.3.1.41
   2-methylpropionyl-ACP,isobutyryl-ACP + proton + Malonyl-[acyl-carrier protein] → 4-methyl-3-oxo-pentanoyl-ACP + acyl carrier protein + Carbon dioxide  (cytosol)
   Genes: (SMU89_RS05380 or SMU89_RS07865) and SMU89_RS05355

6. 4-methyl-3-oxo-pentanoyl-ACPNADP+ oxidoreductase, EC 1.1.1.100
   4-methyl-3-oxo-pentanoyl-ACP + proton + Nicotinamide adenine dinucleotide phosphate - reduced ⇌ 4-methyl-3-hydroxy-pentanoyl-ACP + Nicotinamide adenine dinucleotide phosphate  (cytosol)
   Genes: SMU89_RS05375

7. 3-methylbutanoyl-ACPmalonyl-[acyl-carrier-protein] C-acyltransferase (decarboxylating), EC 2.3.1.41
   3-methylbutanoyl-ACP,isovaleryl-ACP + proton + Malonyl-[acyl-carrier protein] → 5-methyl-3-oxo-hexanoyl-ACP + acyl carrier protein + Carbon dioxide  (cytosol)
   Genes: (SMU89_RS05380 or SMU89_RS07865) and SMU89_RS05355

8. 5-methyl-3-oxo-hexanoyl-ACPNADP+ oxidoreductase, EC 1.1.1.100
   5-methyl-3-oxo-hexanoyl-ACP + proton + Nicotinamide adenine dinucleotide phosphate - reduced ⇌ 5-methyl-3-hydroxy-hexanoyl-ACP + Nicotinamide adenine dinucleotide phosphate  (cytosol)
   Genes: SMU89_RS05375

9. 5-methyl-3-hydroxy-hexanoyl-ACP hydro-lyase, EC 4.2.1.59
   5-methyl-3-hydroxy-hexanoyl-ACP → 5-methyl-trans-hex-2-enoyl-ACP + Water  (cytosol)

10. 5-methyl-trans-hex-2-enoyl-ACPNAD+ oxidoreductase (A-specific), EC 1.3.1.9
   5-methyl-trans-hex-2-enoyl-ACP + proton + Nicotinamide adenine dinucleotide - reduced → 5-methyl-hexanoyl-ACP + Nicotinamide adenine dinucleotide  (cytosol)

11. 5-methyl-hexanoyl-ACPmalonyl-[acyl-carrier-protein] C-acyltransferase (decarboxylating), EC 2.3.1.41
   5-methyl-hexanoyl-ACP + proton + Malonyl-[acyl-carrier protein] → 7-methyl-3-oxo-octanoyl-ACP + acyl carrier protein + Carbon dioxide  (cytosol)
   Genes: (SMU89_RS05380 or SMU89_RS07865) and SMU89_RS05355

12. 7-methyl-3-oxo-octanoyl-ACPNADP+ oxidoreductase, EC 1.1.1.100
   7-methyl-3-oxo-octanoyl-ACP + proton + Nicotinamide adenine dinucleotide phosphate - reduced ⇌ 7-methyl-3-hydroxy-octanoyl-ACP + Nicotinamide adenine dinucleotide phosphate  (cytosol)
   Genes: SMU89_RS05375

13. 7-methyl-3-hydroxy-octanoyl-ACP hydro-lyase, EC 4.2.1.59
   7-methyl-3-hydroxy-octanoyl-ACP → 7-methyl-trans-oct-2-enoyl-ACP + Water  (cytosol)

14. 7-methyl-trans-oct-2-enoyl-ACPNAD+ oxidoreductase (A-specific), EC 1.3.1.9
   7-methyl-trans-oct-2-enoyl-ACP + proton + Nicotinamide adenine dinucleotide - reduced → 7-methyl-octanoyl-ACP + Nicotinamide adenine dinucleotide  (cytosol)

15. 7-methyl-octanoyl-ACPmalonyl-[acyl-carrier-protein] C-acyltransferase (decarboxylating), EC 2.3.1.41
   7-methyl-octanoyl-ACP + proton + Malonyl-[acyl-carrier protein] → 9-methyl-3-oxo-decanoyl-ACP + acyl carrier protein + Carbon dioxide  (cytosol)
   Genes: SMU89_RS05355 and (SMU89_RS07865 or SMU89_RS05380)

16. 9-methyl-3-oxo-decanoyl-ACPNADP+ oxidoreductase, EC 1.1.1.100
   9-methyl-3-oxo-decanoyl-ACP + proton + Nicotinamide adenine dinucleotide phosphate - reduced ⇌ 9-methyl-3-hydroxy-decanoyl-ACP + Nicotinamide adenine dinucleotide phosphate  (cytosol)
   Genes: SMU89_RS05375

17. 9-methyl-3-hydroxy-decanoyl-ACP hydro-lyase, EC 4.2.1.59
   9-methyl-3-hydroxy-decanoyl-ACP → 9-methyl-trans-dec-2-enoyl-ACP + Water  (cytosol)

18. 9-methyl-trans-dec-2-enoyl-ACPNAD+ oxidoreductase (A-specific), EC 1.3.1.9
   9-methyl-trans-dec-2-enoyl-ACP + proton + Nicotinamide adenine dinucleotide - reduced → 9-methyl-decanoyl-ACP + Nicotinamide adenine dinucleotide  (cytosol)

19. 9-methyl-decanoyl-ACPmalonyl-[acyl-carrier-protein] C-acyltransferase (decarboxylating), EC 2.3.1.41
   9-methyl-decanoyl-ACP + proton + Malonyl-[acyl-carrier protein] → 11-methyl-3-oxo-dodecanoyl-ACP + acyl carrier protein + Carbon dioxide  (cytosol)
   Genes: (SMU89_RS07865 or SMU89_RS05380) and SMU89_RS05355

20. 11-methyl-3-oxo-dodecanoyl-ACPNADP+ oxidoreductase, EC 1.1.1.100
   11-methyl-3-oxo-dodecanoyl-ACP + proton + Nicotinamide adenine dinucleotide phosphate - reduced ⇌ 11-methyl-3-hydroxy-dodecanoyl-ACP + Nicotinamide adenine dinucleotide phosphate  (cytosol)
   Genes: SMU89_RS05375

21. 11-methyl-3-hydroxy-dodecanoyl-ACP hydro-lyase, EC 4.2.1.59
   11-methyl-3-hydroxy-dodecanoyl-ACP → 11-methyl-trans-dodec-2-enoyl-ACP + Water  (cytosol)

22. 11-methyl-trans-dodec-2-enoyl-ACPNAD+ oxidoreductase (A-specific), EC 1.3.1.9
   11-methyl-trans-dodec-2-enoyl-ACP + proton + Nicotinamide adenine dinucleotide - reduced → 11-methyl-dodecanoyl-ACP + Nicotinamide adenine dinucleotide  (cytosol)

23. 11-methyl-dodecanoyl-ACPmalonyl-[acyl-carrier-protein] C-acyltransferase (decarboxylating), EC 2.3.1.41
   11-methyl-dodecanoyl-ACP + proton + Malonyl-[acyl-carrier protein] → 13-methyl-3-oxo-tetra-decanoyl-ACP + acyl carrier protein + Carbon dioxide  (cytosol)
   Genes: (SMU89_RS05380 or SMU89_RS07865) and SMU89_RS05355

24. 13-methyl-3-oxo-tetra-decanoyl-ACPNADP+ oxidoreductase, EC 1.1.1.100
   13-methyl-3-oxo-tetra-decanoyl-ACP + proton + Nicotinamide adenine dinucleotide phosphate - reduced ⇌ 13-methyl-3-hydroxy-tetra-decanoyl-ACP + Nicotinamide adenine dinucleotide phosphate  (cytosol)
   Genes: SMU89_RS05375

25. 13-methyl-3-hydroxy-tetra-decanoyl-ACP hydro-lyase, EC 4.2.1.59
   13-methyl-3-hydroxy-tetra-decanoyl-ACP → 13-methyl-trans-tetra-dec-2-enoyl-ACP + Water  (cytosol)

26. 13-methyl-trans-tetra-dec-2-enoyl-ACPNAD+ oxidoreductase (A-specific), EC 1.3.1.9
   13-methyl-trans-tetra-dec-2-enoyl-ACP + proton + Nicotinamide adenine dinucleotide - reduced → 13-methyl-tetra-decanoyl-ACP + Nicotinamide adenine dinucleotide  (cytosol)

27. 13-methyl-tetra-decanoyl-ACPmalonyl-[acyl-carrier-protein] C-acyltransferase (decarboxylating), EC 2.3.1.41
   13-methyl-tetra-decanoyl-ACP + proton + Malonyl-[acyl-carrier protein] → 15-methyl-3-oxo-hexa-decanoyl-ACP + acyl carrier protein + Carbon dioxide  (cytosol)
   Genes: (SMU89_RS07865 or SMU89_RS05380) and SMU89_RS05355

28. 15-methyl-3-oxo-hexa-decanoyl-ACPNADP+ oxidoreductase, EC 1.1.1.100
   15-methyl-3-oxo-hexa-decanoyl-ACP + proton + Nicotinamide adenine dinucleotide phosphate - reduced ⇌ 15-methyl-3-hydroxy-hexa-decanoyl-ACP + Nicotinamide adenine dinucleotide phosphate  (cytosol)
   Genes: SMU89_RS05375

29. 15-methyl-3-hydroxy-hexa-decanoyl-ACP hydro-lyase, EC 4.2.1.59
   15-methyl-3-hydroxy-hexa-decanoyl-ACP → 15-methyl-trans-hexa-dec-2-enoyl-ACP + Water  (cytosol)

30. 15-methyl-trans-hexa-dec-2-enoyl-ACPNAD+ oxidoreductase (A-specific), EC 1.3.1.9
   15-methyl-trans-hexa-dec-2-enoyl-ACP + proton + Nicotinamide adenine dinucleotide - reduced → 15-methyl-hexa-decanoyl-ACP + Nicotinamide adenine dinucleotide  (cytosol)

31. 4-methyl-3-oxo-hexanoyl-ACPmalonyl-[acyl-carrier-protein] C-acyltransferase (decarboxylating), EC 2.3.1.41
   2-methylbutanoyl-ACP,2-methylbutyryl-ACP + proton + Malonyl-[acyl-carrier protein] → 4-methyl-3-oxo-hexanoyl-ACP + acyl carrier protein + Carbon dioxide  (cytosol)
   Genes: (SMU89_RS07865 or SMU89_RS05380) and SMU89_RS05355

32. 4-methyl-3-oxo-hexanoyl-ACPNADP+ oxidoreductase, EC 1.1.1.100
   4-methyl-3-oxo-hexanoyl-ACP + proton + Nicotinamide adenine dinucleotide phosphate - reduced ⇌ 4-methyl-3-hydroxy-hexanoyl-ACP + Nicotinamide adenine dinucleotide phosphate  (cytosol)
   Genes: SMU89_RS05375

33. 4-methyl-3-hydroxy-hexanoyl-ACP hydro-lyase, EC 4.2.1.59
   4-methyl-3-hydroxy-hexanoyl-ACP → 4-methyl-trans-hex-2-enoyl-ACP + Water  (cytosol)

34. 4-methyl-trans-hex-2-enoyl-ACPNAD+ oxidoreductase (A-specific), EC 1.3.1.9
   4-methyl-trans-hex-2-enoyl-ACP + proton + Nicotinamide adenine dinucleotide - reduced → 4-methyl-hexanoyl-ACP + Nicotinamide adenine dinucleotide  (cytosol)

35. 4-methyl-hexanoyl-ACPmalonyl-[acyl-carrier-protein] C-acyltransferase (decarboxylating), EC 2.3.1.41
   4-methyl-hexanoyl-ACP + proton + Malonyl-[acyl-carrier protein] → 6-methyl-3-oxo-octanoyl-ACP + acyl carrier protein + Carbon dioxide  (cytosol)
   Genes: (SMU89_RS07865 or SMU89_RS05380) and SMU89_RS05355

36. 6-methyl-3-oxo-octanoyl-ACPNADP+ oxidoreductase, EC 1.1.1.100
   6-methyl-3-oxo-octanoyl-ACP + proton + Nicotinamide adenine dinucleotide phosphate - reduced ⇌ 6-methyl-3-hydroxy-octanoyl-ACP + Nicotinamide adenine dinucleotide phosphate  (cytosol)
   Genes: SMU89_RS05375

37. 6-methyl-3-hydroxy-octanoyl-ACP hydro-lyase, EC 4.2.1.59
   6-methyl-3-hydroxy-octanoyl-ACP → 6-methyl-trans-oct-2-enoyl-ACP + Water  (cytosol)

38. 6-methyl-trans-oct-2-enoyl-ACPNAD+ oxidoreductase (A-specific), EC 1.3.1.9
   6-methyl-trans-oct-2-enoyl-ACP + proton + Nicotinamide adenine dinucleotide - reduced → 6-methyl-octanoyl-ACP + Nicotinamide adenine dinucleotide  (cytosol)

39. 6-methyl-octanoyl-ACPmalonyl-[acyl-carrier-protein] C-acyltransferase (decarboxylating), EC 2.3.1.41
   6-methyl-octanoyl-ACP + proton + Malonyl-[acyl-carrier protein] → 8-methyl-3-oxo-decanoyl-ACP + acyl carrier protein + Carbon dioxide  (cytosol)
   Genes: (SMU89_RS05380 or SMU89_RS07865) and SMU89_RS05355

40. 8-methyl-3-oxo-decanoyl-ACPNADP+ oxidoreductase, EC 1.1.1.100
   8-methyl-3-oxo-decanoyl-ACP + proton + Nicotinamide adenine dinucleotide phosphate - reduced ⇌ 8-methyl-3-hydroxy-decanoyl-ACP + Nicotinamide adenine dinucleotide phosphate  (cytosol)
   Genes: SMU89_RS05375

41. 8-methyl-3-hydroxy-decanoyl-ACP hydro-lyase, EC 4.2.1.59
   8-methyl-3-hydroxy-decanoyl-ACP → 8-methyl-trans-dec-2-enoyl-ACP + Water  (cytosol)

42. 8-methyl-trans-dec-2-enoyl-ACPNAD+ oxidoreductase (A-specific), EC 1.3.1.9
   8-methyl-trans-dec-2-enoyl-ACP + proton + Nicotinamide adenine dinucleotide - reduced → 8-methyl-decanoyl-ACP + Nicotinamide adenine dinucleotide  (cytosol)

43. 8-methyl-decanoyl-ACPmalonyl-[acyl-carrier-protein] C-acyltransferase (decarboxylating), EC 2.3.1.41
   8-methyl-decanoyl-ACP + proton + Malonyl-[acyl-carrier protein] → 10-methyl-3-oxo-dodecanoyl-ACP + acyl carrier protein + Carbon dioxide  (cytosol)
   Genes: SMU89_RS05355 and (SMU89_RS05380 or SMU89_RS07865)

44. 10-methyl-3-oxo-dodecanoyl-ACPNADP+ oxidoreductase, EC 1.1.1.100
   10-methyl-3-oxo-dodecanoyl-ACP + proton + Nicotinamide adenine dinucleotide phosphate - reduced ⇌ 10-methyl-3-hydroxy-dodecanoyl-ACP + Nicotinamide adenine dinucleotide phosphate  (cytosol)
   Genes: SMU89_RS05375

45. 10-methyl-3-hydroxy-dodecanoyl-ACP hydro-lyase, EC 4.2.1.59
   10-methyl-3-hydroxy-dodecanoyl-ACP → 10-methyl-trans-dodec-2-enoyl-ACP + Water  (cytosol)

46. 10-methyl-trans-dodec-2-enoyl-ACPNAD+ oxidoreductase (A-specific), EC 1.3.1.9
   10-methyl-trans-dodec-2-enoyl-ACP + proton + Nicotinamide adenine dinucleotide - reduced → 10-methyl-dodecanoyl-ACP + Nicotinamide adenine dinucleotide  (cytosol)

47. 10-methyl-dodecanoyl-ACPmalonyl-[acyl-carrier-protein] C-acyltransferase (decarboxylating), EC 2.3.1.41
   10-methyl-dodecanoyl-ACP + proton + Malonyl-[acyl-carrier protein] → 12-methyl-3-oxo-tetra-decanoyl-ACP + acyl carrier protein + Carbon dioxide  (cytosol)
   Genes: SMU89_RS05355 and (SMU89_RS07865 or SMU89_RS05380)

48. 12-methyl-3-oxo-tetra-decanoyl-ACPNADP+ oxidoreductase, EC 1.1.1.100
   12-methyl-3-oxo-tetra-decanoyl-ACP + proton + Nicotinamide adenine dinucleotide phosphate - reduced ⇌ 12-methyl-3-hydroxy-tetra-decanoyl-ACP + Nicotinamide adenine dinucleotide phosphate  (cytosol)
   Genes: SMU89_RS05375

49. 12-methyl-3-hydroxy-tetra-decanoyl-ACP hydro-lyase, EC 4.2.1.59
   12-methyl-3-hydroxy-tetra-decanoyl-ACP → 12-methyl-trans-tetra-dec-2-enoyl-ACP + Water  (cytosol)

50. 12-methyl-trans-tetra-dec-2-enoyl-ACPNAD+ oxidoreductase (A-specific), EC 1.3.1.9
   12-methyl-trans-tetra-dec-2-enoyl-ACP + proton + Nicotinamide adenine dinucleotide - reduced → 12-methyl-tetra-decanoyl-ACP + Nicotinamide adenine dinucleotide  (cytosol)

51. 12-methyl-tetra-decanoyl-ACPmalonyl-[acyl-carrier-protein] C-acyltransferase (decarboxylating), EC 2.3.1.41
   12-methyl-tetra-decanoyl-ACP + proton + Malonyl-[acyl-carrier protein] → 14-methyl-3-oxo-hexa-decanoyl-ACP + acyl carrier protein + Carbon dioxide  (cytosol)
   Genes: SMU89_RS05355 and (SMU89_RS07865 or SMU89_RS05380)

52. 14-methyl-3-oxo-hexa-decanoyl-ACPNADP+ oxidoreductase, EC 1.1.1.100
   14-methyl-3-oxo-hexa-decanoyl-ACP + proton + Nicotinamide adenine dinucleotide phosphate - reduced ⇌ 14-methyl-3-hydroxy-hexa-decanoyl-ACP + Nicotinamide adenine dinucleotide phosphate  (cytosol)
   Genes: SMU89_RS05375

53. 14-methyl-3-hydroxy-hexa-decanoyl-ACP hydro-lyase, EC 4.2.1.59
   14-methyl-3-hydroxy-hexa-decanoyl-ACP → 14-methyl-trans-hexa-dec-2-enoyl-ACP + Water  (cytosol)

54. 14-methyl-trans-hexa-dec-2-enoyl-ACPNAD+ oxidoreductase (A-specific), EC 1.3.1.9
   14-methyl-trans-hexa-dec-2-enoyl-ACP + proton + Nicotinamide adenine dinucleotide - reduced → 14-methyl-hexa-decanoyl-ACP + Nicotinamide adenine dinucleotide  (cytosol)

55. 4-methyl-pentanoyl-ACPmalonyl-[acyl-carrier-protein] C-acyltransferase (decarboxylating), EC 2.3.1.41
   4-methyl-pentanoyl-ACP + proton + Malonyl-[acyl-carrier protein] → 6-methyl-3-oxo-heptanoyl-ACP + acyl carrier protein + Carbon dioxide  (cytosol)
   Genes: SMU89_RS05355 and (SMU89_RS05380 or SMU89_RS07865)

56. 6-methyl-3-oxo-heptanoyl-ACPNADP+ oxidoreductase, EC 1.1.1.100
   6-methyl-3-oxo-heptanoyl-ACP + proton + Nicotinamide adenine dinucleotide phosphate - reduced ⇌ 6-methyl-3-hydroxy-heptanoyl-ACP + Nicotinamide adenine dinucleotide phosphate  (cytosol)
   Genes: SMU89_RS05375

57. 6-methyl-heptanoyl-ACPmalonyl-[acyl-carrier-protein] C-acyltransferase (decarboxylating), EC 2.3.1.41
   6-methyl-heptanoyl-ACP + proton + Malonyl-[acyl-carrier protein] → 8-methyl-3-oxo-nonanoyl-ACP + acyl carrier protein + Carbon dioxide  (cytosol)
   Genes: SMU89_RS05355 and (SMU89_RS05380 or SMU89_RS07865)

58. 8-methyl-3-oxo-nonanoyl-ACPNADP+ oxidoreductase, EC 1.1.1.100
   8-methyl-3-oxo-nonanoyl-ACP + proton + Nicotinamide adenine dinucleotide phosphate - reduced ⇌ 8-methyl-3-hydroxy-nonanoyl-ACP + Nicotinamide adenine dinucleotide phosphate  (cytosol)
   Genes: SMU89_RS05375

59. 8-methyl-nonanoyl-ACPmalonyl-[acyl-carrier-protein] C-acyltransferase (decarboxylating), EC 2.3.1.41
   8-methyl-nonanoyl-ACP + proton + Malonyl-[acyl-carrier protein] → 10-methyl-3-oxo-undecanoyl-ACP + acyl carrier protein + Carbon dioxide  (cytosol)
   Genes: SMU89_RS05355 and (SMU89_RS07865 or SMU89_RS05380)

60. 10-methyl-3-oxo-undecanoyl-ACPNADP+ oxidoreductase, EC 1.1.1.100
   10-methyl-3-oxo-undecanoyl-ACP + proton + Nicotinamide adenine dinucleotide phosphate - reduced ⇌ 10-methyl-3-hydroxy-undecanoyl-ACP + Nicotinamide adenine dinucleotide phosphate  (cytosol)
   Genes: SMU89_RS05375

61. 3-hydroxyacyl-CoA dehydrogenase (acetoacetyl-CoA), EC 1.1.1.35
   Acetoacetyl-CoA + proton + Nicotinamide adenine dinucleotide - reduced ⇌ (S)-3-hydroxybutanoyl-CoA(4-) + Nicotinamide adenine dinucleotide  (cytosol)
   Genes: (WP_002276148.1 and unknown gene) or WP_002276148.1

62. 3-hydroxyacyl-CoA dehydrogenase (3-oxohexanoyl-CoA), EC 1.1.1.35
   3-Oxohexanoyl-CoA + proton + Nicotinamide adenine dinucleotide - reduced ⇌ (S)-3-Hydroxyhexanoyl-CoA + Nicotinamide adenine dinucleotide  (cytosol)
   Genes: (unknown gene and WP_002276148.1) or WP_002276148.1

63. 3-hydroxyacyl-CoA dehydrogenase (3-oxooctanoyl-CoA), EC 1.1.1.35
   3-Oxooctanoyl-CoA + proton + Nicotinamide adenine dinucleotide - reduced ⇌ (S)-3-Hydroxyoctanoyl-CoA + Nicotinamide adenine dinucleotide  (cytosol)
   Genes: (unknown gene and WP_002276148.1) or WP_002276148.1

64. 3-hydroxyacyl-CoA dehydrogenase (3-oxodecanoyl-CoA), EC 1.1.1.35
   3-Oxodecanoyl-CoA + proton + Nicotinamide adenine dinucleotide - reduced ⇌ (S)-3-Hydroxydecanoyl-CoA + Nicotinamide adenine dinucleotide  (cytosol)
   Genes: (unknown gene and WP_002276148.1) or WP_002276148.1

65. 3-hydroxyacyl-CoA dehydrogenase (3-oxododecanoyl-CoA), EC 1.1.1.35
   3-Oxododecanoyl-CoA + proton + Nicotinamide adenine dinucleotide - reduced ⇌ (S)-3-Hydroxydodecanoyl-CoA + Nicotinamide adenine dinucleotide  (cytosol)
   Genes: (WP_002276148.1 and unknown gene) or WP_002276148.1

66. 3-hydroxyacyl-CoA dehydrogenase (3-oxotetradecanoyl-CoA), EC 1.1.1.35
   3-Oxotetradecanoyl-CoA + proton + Nicotinamide adenine dinucleotide - reduced ⇌ (S)-3-Hydroxytetradecanoyl-CoA + Nicotinamide adenine dinucleotide  (cytosol)
   Genes: (WP_002276148.1 and unknown gene) or WP_002276148.1

67. 3-hydroxyacyl-CoA dehydrogenase (3-oxohexadecanoyl-CoA), EC 1.1.1.35
   3-oxopalmitoyl-CoA(4-) + proton + Nicotinamide adenine dinucleotide - reduced ⇌ (S)-3-Hydroxyhexadecanoyl-CoA + Nicotinamide adenine dinucleotide  (cytosol)
   Genes: (unknown gene and WP_002276148.1) or WP_002276148.1

68. 3-hydroxyacyl-CoA dehydrogenase (2-Methylacetoacetyl-CoA), EC 1.1.1.35
   (2S,3S)-3-hydroxy-2-methylbutanoyl-CoA(4-) + Nicotinamide adenine dinucleotide ⇌ 2-methylacetoacetyl-CoA(4-) + proton + Nicotinamide adenine dinucleotide - reduced  (cytosol)
   Genes: (WP_002276148.1 and unknown gene) or WP_002276148.1

69. 3-hydroxyadipyl-CoA dehydrogenase (NADH), EC 1.1.1.35
   (3S)-3-Hydroxyadipyl-CoA + Nicotinamide adenine dinucleotide → proton + Nicotinamide adenine dinucleotide - reduced + 3-Oxoadipyl-CoA  (cytosol)
   Genes: (WP_002276148.1 and unknown gene) or WP_002276148.1

70. beta-ketoacyl-ACP synthase, EC 2.3.1.41
   Acetyl-ACP + proton + Malonyl-[acyl-carrier protein] → acyl carrier protein + Acetoacetyl-ACP + Carbon dioxide  (cytosol)
   Genes: (SMU89_RS07865 or SMU89_RS05380) and SMU89_RS05355

71. 3-oxoacyl-[acyl-carrier-protein] reductase (n-C4:0), EC 1.1.1.100
   Acetoacetyl-ACP + proton + Nicotinamide adenine dinucleotide phosphate - reduced ⇌ (3R)-3-Hydroxyacyl-[acyl-carrier protein] + Nicotinamide adenine dinucleotide phosphate  (cytosol)
   Genes: SMU89_RS05375

72. 3-hydroxyacyl-[acyl-carrier-protein] dehydratase (n-C4:0), EC 4.2.1.59
   (3R)-3-Hydroxyacyl-[acyl-carrier protein] → But-2-enoyl-[acyl-carrier protein] + Water  (cytosol)

73. enoyl-[acyl-carrier-protein] reductase (NADH) (n-C4:0), EC 1.3.1.9
   But-2-enoyl-[acyl-carrier protein] + proton + Nicotinamide adenine dinucleotide - reduced → Butyryl-ACP (n-C4:0ACP) + Nicotinamide adenine dinucleotide  (cytosol)

74. 3-oxoacyl-[acyl-carrier-protein] synthase (n-C6:0), EC 2.3.1.41
   Butyryl-ACP (n-C4:0ACP) + proton + Malonyl-[acyl-carrier protein] → 3-Oxohexanoyl-[acyl-carrier protein] + acyl carrier protein + Carbon dioxide  (cytosol)
   Genes: (SMU89_RS07865 or SMU89_RS05380) and SMU89_RS05355

75. 3-oxoacyl-[acyl-carrier-protein] reductase (n-C6:0), EC 1.1.1.100
   3-Oxohexanoyl-[acyl-carrier protein] + proton + Nicotinamide adenine dinucleotide phosphate - reduced ⇌ (R)-3-Hydroxyhexanoyl-[acyl-carrier protein] + Nicotinamide adenine dinucleotide phosphate  (cytosol)
   Genes: SMU89_RS05375

76. 3-hydroxyacyl-[acyl-carrier-protein] dehydratase (n-C6:0), EC 4.2.1.59
   (R)-3-Hydroxyhexanoyl-[acyl-carrier protein] → Water + trans-Hex-2-enoyl-[acyl-carrier protein]  (cytosol)

77. enoyl-[acyl-carrier-protein] reductase (NADH) (n-C6:0), EC 1.3.1.9
   proton + Nicotinamide adenine dinucleotide - reduced + trans-Hex-2-enoyl-[acyl-carrier protein] → Hexanoyl-ACP (n-C6:0ACP) + Nicotinamide adenine dinucleotide  (cytosol)

78. 3-oxoacyl-[acyl-carrier-protein] synthase (n-C8:0), EC 2.3.1.41
   proton + Hexanoyl-ACP (n-C6:0ACP) + Malonyl-[acyl-carrier protein] → 3-Oxooctanoyl-[acyl-carrier protein] + acyl carrier protein + Carbon dioxide  (cytosol)
   Genes: SMU89_RS05355 and (SMU89_RS05380 or SMU89_RS07865)

79. 3-oxoacyl-[acyl-carrier-protein] reductase (n-C8:0), EC 1.1.1.100
   3-Oxooctanoyl-[acyl-carrier protein] + proton + Nicotinamide adenine dinucleotide phosphate - reduced ⇌ (R)-3-Hydroxyoctanoyl-[acyl-carrier protein] + Nicotinamide adenine dinucleotide phosphate  (cytosol)
   Genes: SMU89_RS05375

80. 3-hydroxyacyl-[acyl-carrier-protein] dehydratase (n-C8:0), EC 4.2.1.59
   (R)-3-Hydroxyoctanoyl-[acyl-carrier protein] → Water + trans-Oct-2-enoyl-[acyl-carrier protein]  (cytosol)

81. enoyl-[acyl-carrier-protein] reductase (NADH) (n-C8:0), EC 1.3.1.9
   proton + Nicotinamide adenine dinucleotide - reduced + trans-Oct-2-enoyl-[acyl-carrier protein] → Nicotinamide adenine dinucleotide + Octanoyl-ACP (n-C8:0ACP)  (cytosol)

82. 3-oxoacyl-[acyl-carrier-protein] synthase (n-C10:0), EC 2.3.1.41
   proton + Malonyl-[acyl-carrier protein] + Octanoyl-ACP (n-C8:0ACP) → 3-Oxodecanoyl-[acyl-carrier protein] + acyl carrier protein + Carbon dioxide  (cytosol)
   Genes: (SMU89_RS07865 or SMU89_RS05380) and SMU89_RS05355

83. 3-oxoacyl-[acyl-carrier-protein] reductase (n-C10:0), EC 1.1.1.100
   3-Oxodecanoyl-[acyl-carrier protein] + proton + Nicotinamide adenine dinucleotide phosphate - reduced ⇌ (R)-3-Hydroxydecanoyl-[acyl-carrier protein] + Nicotinamide adenine dinucleotide phosphate  (cytosol)
   Genes: SMU89_RS05375

84. 3-hydroxyacyl-[acyl-carrier-protein] dehydratase (n-C10:0), EC 4.2.1.59
   (R)-3-Hydroxydecanoyl-[acyl-carrier protein] → Water + trans-Dec-2-enoyl-[acyl-carrier protein]  (cytosol)

85. enoyl-[acyl-carrier-protein] reductase (NADH) (n-C10:0), EC 1.3.1.9
   proton + Nicotinamide adenine dinucleotide - reduced + trans-Dec-2-enoyl-[acyl-carrier protein] → Decanoyl-ACP (n-C10:0ACP) + Nicotinamide adenine dinucleotide  (cytosol)

86. 3-oxoacyl-[acyl-carrier-protein] synthase (n-C12:0), EC 2.3.1.41
   Decanoyl-ACP (n-C10:0ACP) + proton + Malonyl-[acyl-carrier protein] → 3-Oxododecanoyl-[acyl-carrier protein] + acyl carrier protein + Carbon dioxide  (cytosol)
   Genes: SMU89_RS05355 and (SMU89_RS07865 or SMU89_RS05380)

87. 3-oxoacyl-[acyl-carrier-protein] reductase (n-C12:0), EC 1.1.1.100
   3-Oxododecanoyl-[acyl-carrier protein] + proton + Nicotinamide adenine dinucleotide phosphate - reduced ⇌ (R)-3-Hydroxydodecanoyl-[acyl-carrier protein] + Nicotinamide adenine dinucleotide phosphate  (cytosol)
   Genes: SMU89_RS05375

88. 3-hydroxyacyl-[acyl-carrier-protein] dehydratase (n-C12:0), EC 4.2.1.59
   (R)-3-Hydroxydodecanoyl-[acyl-carrier protein] → Water + trans-Dodec-2-enoyl-[acyl-carrier protein]  (cytosol)

89. enoyl-[acyl-carrier-protein] reductase (NADH) (n-C12:0), EC 1.3.1.9
   proton + Nicotinamide adenine dinucleotide - reduced + trans-Dodec-2-enoyl-[acyl-carrier protein] → Dodecanoyl-ACP (n-C12:0ACP) + Nicotinamide adenine dinucleotide  (cytosol)

90. 3-oxoacyl-[acyl-carrier-protein] synthase (n-C14:0), EC 2.3.1.41
   Dodecanoyl-ACP (n-C12:0ACP) + proton + Malonyl-[acyl-carrier protein] → 3-Oxotetradecanoyl-[acyl-carrier protein] + acyl carrier protein + Carbon dioxide  (cytosol)
   Genes: SMU89_RS05355 and (SMU89_RS05380 or SMU89_RS07865)

91. 3-oxoacyl-[acyl-carrier-protein] reductase (n-C14:0), EC 1.1.1.100
   3-Oxotetradecanoyl-[acyl-carrier protein] + proton + Nicotinamide adenine dinucleotide phosphate - reduced ⇌ (R)-3-Hydroxytetradecanoyl-[acyl-carrier protein] + Nicotinamide adenine dinucleotide phosphate  (cytosol)
   Genes: SMU89_RS05375

92. 3-hydroxyacyl-[acyl-carrier-protein] dehydratase (n-C14:0), EC 4.2.1.59
   (R)-3-Hydroxytetradecanoyl-[acyl-carrier protein] → Water + trans-Tetradec-2-enoyl-[acyl-carrier protein]  (cytosol)

93. enoyl-[acyl-carrier-protein] reductase (NADH) (n-C14:0), EC 1.3.1.9
   proton + Nicotinamide adenine dinucleotide - reduced + trans-Tetradec-2-enoyl-[acyl-carrier protein] → Myristoyl-ACP (n-C14:0ACP) + Nicotinamide adenine dinucleotide  (cytosol)

94. 3-oxoacyl-[acyl-carrier-protein] synthase (n-C16:0), EC 2.3.1.41
   proton + Malonyl-[acyl-carrier protein] + Myristoyl-ACP (n-C14:0ACP) → 3-Oxohexadecanoyl-[acyl-carrier protein] + acyl carrier protein + Carbon dioxide  (cytosol)
   Genes: (SMU89_RS05380 or SMU89_RS07865) and SMU89_RS05355

95. 3-oxoacyl-[acyl-carrier-protein] reductase (n-C16:0), EC 1.1.1.100
   3-Oxohexadecanoyl-[acyl-carrier protein] + proton + Nicotinamide adenine dinucleotide phosphate - reduced ⇌ R-3-hydroxypalmitoyl-[acyl-carrier protein] + Nicotinamide adenine dinucleotide phosphate  (cytosol)
   Genes: SMU89_RS05375

96. 3-hydroxyacyl-[acyl-carrier-protein] dehydratase (n-C16:0), EC 4.2.1.59
   R-3-hydroxypalmitoyl-[acyl-carrier protein] → Water + trans-Hexadec-2-enoyl-[acyl-carrier protein]  (cytosol)

97. enoyl-[acyl-carrier-protein] reductase (NADH) (n-C16:0), EC 1.3.1.9
   proton + Nicotinamide adenine dinucleotide - reduced + trans-Hexadec-2-enoyl-[acyl-carrier protein] → Nicotinamide adenine dinucleotide + Palmitoyl-ACP (n-C16:0ACP)  (cytosol)

98. 3-oxoacyl-[acyl-carrier-protein] synthase (n-C18:0), EC 2.3.1.41
   proton + Malonyl-[acyl-carrier protein] + Palmitoyl-ACP (n-C16:0ACP) → 3-Oxooctadecanoyl-[acyl-carrier protein] + acyl carrier protein + Carbon dioxide  (cytosol)
   Genes: SMU89_RS05355 and (SMU89_RS05380 or SMU89_RS07865)

99. 3-oxoacyl-[acyl-carrier-protein] reductase (n-C18:0), EC 1.1.1.100
   3-Oxooctadecanoyl-[acyl-carrier protein] + proton + Nicotinamide adenine dinucleotide phosphate - reduced ⇌ (R)-3-Hydroxyoctadecanoyl-[acyl-carrier protein] + Nicotinamide adenine dinucleotide phosphate  (cytosol)
   Genes: SMU89_RS05375

100. 3-hydroxyacyl-[acyl-carrier-protein] dehydratase (n-C18:0), EC 4.2.1.59
   (R)-3-Hydroxyoctadecanoyl-[acyl-carrier protein] → Water + trans-octadec-2-enoyl-[acyl-carrier protein]  (cytosol)

101. enoyl-[acyl-carrier-protein] reductase (NADH) (n-C18:0), EC 1.3.1.9
   proton + Nicotinamide adenine dinucleotide - reduced + trans-octadec-2-enoyl-[acyl-carrier protein] → Nicotinamide adenine dinucleotide + Octadecanoyl-ACP (n-C18:0ACP)  (cytosol)

102. Palmitoyl Coenzyme A Hydrolase
   docosanoylcoa + Water ⇌ Coenzyme A + Behenic acid + proton  (cytosol)
   Genes: WP_002276344.1 or SMU89_RS05330

103. Palmitoyl Coenzyme A Hydrolase, EC 3.1.2.2
   Water + tetracosanoyl-CoA (n-C24:0CoA) ⇌ Coenzyme A + proton + lignocerate  (cytosol)
   Genes: SMU89_RS05330 or WP_002276344.1

104. RE3237
   Water + nervonyl coenzyme A ⇌ Coenzyme A + proton + nervonate  (cytosol)
   Genes: WP_002276344.1 or SMU89_RS05330

105. RE3238
   11-cis-eicosenoyl-CoA + Water ⇌ Eicosenoic acid + Coenzyme A + proton  (cytosol)
   Genes: WP_002276344.1 or SMU89_RS05330

106. RE3239
   cis-13-docosenoyl-CoA + Water ⇌ Coenzyme A + docosenoic acid (C22:1) + proton  (cytosol)
   Genes: SMU89_RS05330 or WP_002276344.1

Genes: SMU89_RS05375, SMU89_RS07865, SMU89_RS05380, SMU89_RS05355, WP_002276148.1, WP_002276344.1, SMU89_RS05330